Nitrogen metabolism in Escherichia coli 99 0816
Subsystem of AGORA2 Escherichia coli 99 0816, a genome-scale metabolic model of Escherichia coli 99 0816, version 2.01. It holds 7 reactions and 6 genes.

1. carbamate hydro-lyase (CBMTHL), EC 4.2.1.104
   Cyanate + H2O => Carbamate  (cytosol)
   Genes: WP_000616247.1 or BC70_RS21760
   MetaNetX MNXR17227

2. carbamate hydro-lyase (CBMTHL2), EC 4.2.1.104
   Carbamate + 2 H+ <=> CO2 + Ammonium  (cytosol)
   Genes: WP_000616247.1 or BC70_RS21760
   MetaNetX MNXR81877

3. Cyanate C-N-lyase (CYNTCNL)
   Cyanate + H+ + Bicarbonate <=> Carbamate + CO2  (cytosol)
   Genes: BC70_RS21760 or WP_000616247.1

4. NADH:hydroxylamine oxidoreductase (HAMNOR)
   H2O + NAD+ + Ammonium <=> 2 H+ + Hydroxylamine + NADH  (cytosol)
   Genes: BC70_RS23570 or WP_000458817.1

5. nitric oxide dioxygenase (NODOx), EC 1.14.12.17
   NADH + 2 Nitric oxide + 2 O2 => H+ + NAD+ + 2 Nitrate  (cytosol)
   Genes: 1005430.3.3238_88.peg
   MetaNetX MNXR3849

6. nitric oxide dioxygenase (NODOy), EC 1.14.12.17
   NADPH + 2 Nitric oxide + 2 O2 => H+ + NADP+ + 2 Nitrate  (cytosol)
   Genes: 1005430.3.3238_88.peg
   MetaNetX MNXR3850

7. Ureidoglycolate hydrolase (UGLYCH), EC 3.5.3.19
   H2O + 2 H+ + (-)-Ureidoglycolate => CO2 + glyoxylate + 2 Ammonium  (cytosol)
   Genes: BC70_RS20915
   MetaNetX MNXR84388

Genes: WP_000616247.1, BC70_RS21760, BC70_RS23570, WP_000458817.1, 1005430.3.3238_88.peg, BC70_RS20915